Glycerophospholipid metabolism in Escherichia coli KTE112 (part 1 of 2)
Subsystem of AGORA2 Escherichia coli KTE112, a genome-scale metabolic model of Escherichia coli KTE112, version 2.01. It holds 205 reactions and 72 genes.

reaction | equation | compartment | EC | gene rule | PMID
AAGCPT: CDPcholine:1-alkenyl-2-acylglycerol cholinephosphotransferase | 1-Alkenyl-2-acylglycerol + CDPcholine <-> Choline plasmalogen + CMP + H+ | cytosol | - | WP_001537221.1 | -
AGPAT: Acetyl-CoA:1-alkyl-sn-glycero-3-phosphate 2-O-acetyltransferase | 1-alkyl-sn-glycerol 3-phosphate(1-) + Acetyl-CoA + H+ <-> 2-Acetyl-1-alkyl-sn-glycero-3-phosphate + CoA | cytosol | - | WP_001536987.1 or WIC_RS14945 | -
AIHPDCOATA: 14-methyl-hexa-decanoyl-ACP[acyl-carrier-protein] transferase | 14-methyl-hexa-decanoyl-ACP + CoA <-> acyl carrier protein + fa12coa,Anteiso-C17:0 CoA Anteisoheptadecanoyl-CoA | cytosol | 2.3.1.180 | WIC_RS18605 or WIC_RS27105 or WIC_RS19140 | -
2MBCOATA: 2-methylbutanoyl-CoA[acyl-carrier-protein] transferase | 2-methylbutanoyl-CoA(4-) + acyl carrier protein <-> 2-methylbutanoyl-ACP,2-methylbutyryl-ACP + CoA | cytosol | 2.3.1.180 | WIC_RS27105 or WIC_RS18605 or WIC_RS19140 | -
AIPDCOATA: 12-methyl-tetra-decanoyl-ACP[acyl-carrier-protein] transferase | 12-methyl-tetra-decanoyl-ACP + CoA <-> acyl carrier protein + fa4coa,Anteiso-C15:0 CoA Anteisopentadecanoyl-CoA | cytosol | 2.3.1.180 | WIC_RS19140 or WIC_RS18605 or WIC_RS27105 | -
IBCOATA: 2-methylpropionyl-CoA[acyl-carrier-protein] transferase | acyl carrier protein + isobutyryl-CoA(4-) <-> 2-methylpropionyl-ACP,isobutyryl-ACP + CoA | cytosol | 2.3.1.180 | WIC_RS18605 or WIC_RS27105 or WIC_RS19140 | -
IHDCOATA: 14-methyl-pentadecanoyl-ACP[acyl-carrier-protein] transferase | 14-methyl-pentadecanoyl-ACP + CoA <-> acyl carrier protein + fa6coa,Iso-C16:0 CoA Isohexadecanoyl-CoA | cytosol | 2.3.1.180 | WIC_RS19140 or WIC_RS18605 or WIC_RS27105 | -
IHPDCOATA: 15-methyl-hexa-decanoyl-ACP[acyl-carrier-protein] transferase | 15-methyl-hexa-decanoyl-ACP + CoA <-> acyl carrier protein + fa11coa, Iso-C17:0 CoA Isoheptadecanoyl-CoA | cytosol | 2.3.1.180 | WIC_RS18605 or WIC_RS27105 or WIC_RS19140 | -
IPDCOATA: 13-methyl-tetra-decanoyl-ACP[acyl-carrier-protein] transferase | 13-methyl-tetra-decanoyl-ACP + CoA <-> acyl carrier protein + fa3coa,Iso-C15:0 CoA Isopentadecanoyl-CoA | cytosol | 2.3.1.180 | WIC_RS18605 or WIC_RS27105 or WIC_RS19140 | -
ITDCOATA: 12-methyl-tridecanoyl-ACP[acyl-carrier-protein] transferase | 12-methyl-tridecanoyl-ACP + CoA <-> acyl carrier protein + fa1coa,Iso-C14:0 CoA Isotetradecanoyl-CoA | cytosol | 2.3.1.180 | WIC_RS18605 or WIC_RS27105 or WIC_RS19140 | -
IVCOATA: 3-methylbutanoyl-CoA[acyl-carrier-protein] transferase | acyl carrier protein + Isovaleryl-CoA <-> 3-methylbutanoyl-ACP,isovaleryl-ACP + CoA | cytosol | 2.3.1.180 | WIC_RS18605 or WIC_RS27105 or WIC_RS19140 | -
PMTCOATA: hexadecanoyl-ACP[acyl-carrier-protein] transferase | CoA + Palmitoyl-ACP (n-C16:0ACP) <-> acyl carrier protein + Palmitoyl-CoA (n-C16:0CoA) | cytosol | 2.3.1.180 | WIC_RS19140 or WIC_RS18605 or WIC_RS27105 | -
STCOATA: stearyl-ACP[acyl-carrier-protein] transferase | CoA + Octadecanoyl-ACP (n-C18:0ACP) <-> acyl carrier protein + Stearoyl-CoA (n-C18:0CoA) | cytosol | 2.3.1.180 | WIC_RS18605 or WIC_RS27105 or WIC_RS19140 | -
TDCOATA: tetradecanoyl-ACP[acyl-carrier-protein] transferase | CoA + Myristoyl-ACP (n-C14:0ACP) <-> acyl carrier protein + Tetradecanoyl-CoA (n-C14:0CoA) | cytosol | 2.3.1.180 | WIC_RS19140 or WIC_RS27105 or WIC_RS18605 | -
ACOAAGPAT140: myristoyl-1-acylglycerol-3-phosphate O-acyltransferase | 1-tetradecanoyl-sn-glycerol 3-phosphate + Tetradecanoyl-CoA (n-C14:0CoA) -> CoA + 1,2-ditetradecanoyl-sn-glycerol 3-phosphate | cytosol | 2.3.1.51 | WP_001400438.1 or WP_000965712.1 or WIC_RS08075 | -
DASYN140: CDP-diacylglycerol synthetase (n-C14:0) | CTP + H+ + 1,2-ditetradecanoyl-sn-glycerol 3-phosphate -> CDP-1,2-ditetradecanoylglycerol + Diphosphate | cytosol | 2.7.7.41 | WIC_RS16955 or WIC_RS23640 or WP_000922446.1 | -
CDAPPA140: CDP-Diacylglycerol pyrophostatase (n-C14:0) | CDP-1,2-ditetradecanoylglycerol + H2O -> CMP + 2 H+ + 1,2-ditetradecanoyl-sn-glycerol 3-phosphate | cytosol | 3.6.1.26 | WIC_RS03580 or WP_000708998.1 | -
PGSA140: Phosphatidylglycerol synthase (n-C14:0) | CDP-1,2-ditetradecanoylglycerol + Glycerol 3-phosphate -> CMP + H+ + Phosphatidylglycerophosphate (ditetradecanoyl, n-C14:0) | cytosol | 2.7.8.5 | WIC_RS16960 or WIC_RS13920 or WP_001160187.1 | -
PGPP140: phosphatidylglycerol phosphate phosphatase (n-C14:0) | H2O + Phosphatidylglycerophosphate (ditetradecanoyl, n-C14:0) -> Phosphatidylglycerol (ditetradecanoyl, n-C14:0) + phosphate | cytosol | 3.1.3.27 | (WIC_RS22395 or WP_000154043.1) or (WP_001256538.1 or WIC_RS17575) | -
CLPNS140: myristoyl-cardiolipin synthase | 2 Phosphatidylglycerol (ditetradecanoyl, n-C14:0) <-> cardiolipin (tetratetradecanoyl, n-C14:0) + Glycerol | cytosol | 2.7.8.- | WIC_RS17795 or WIC_RS20455 | -
CLPNS160: palmitoyl-cardiolipin synthase | 2 Phosphatidylglycerol (dihexadecanoyl, n-C16:0) <-> cardiolipin (tetrahexadecanoyl, n-C16:0) + Glycerol | cytosol | 2.7.8.- | WIC_RS20455 or WIC_RS17795 | -
CLPNS180: stearoyl-cardiolipin synthase | 2 Phosphatidylglycerol (dioctadecanoyl, n-C18:0) <-> cardiolipin (tetraoctadecanoyl, n-C18:0) + Glycerol | cytosol | 2.7.8.- | WIC_RS17795 or WIC_RS20455 | -
CLPNSAI15: anteisopentadecanoyl-cardiolipin synthase | 2 Phosphatidylglycerol (12-methyl-tetradecanoyl, anteiso-C15) <-> cardiolipin (12-methyl-tetradecanoyl, anteiso-C15) + Glycerol | cytosol | 2.7.8.- | WIC_RS20455 or WIC_RS17795 | -
CLPNSAI17: anteisoheptadecanoyl-cardiolipin synthase | 2 Phosphatidylglycerol (14-methyl-hexadecanoyl, anteiso-C17) <-> cardiolipin (14-methyl-hexadecanoyl, anteiso-C17) + Glycerol | cytosol | 2.7.8.- | WIC_RS17795 or WIC_RS20455 | -
CLPNSI14: isotetradecanoyl-cardiolipin synthase | 2 Phosphatidylglycerol (12-methyltridecanoyl, iso-C14) <-> cardiolipin (12-methyl-tridecanoyl, iso-C14) + Glycerol | cytosol | 2.7.8.- | WIC_RS20455 or WIC_RS17795 | -
CLPNSI15: isopentadecanoyl-cardiolipin synthase | 2 Phosphatidylglycerol (13-methyltetradecanoyl, iso-C15) <-> cardiolipin (13-methyl-tetradecanoyl, iso-C15) + Glycerol | cytosol | 2.7.8.- | WIC_RS20455 or WIC_RS17795 | -
CLPNSI16: isohexadecanoyl-cardiolipin synthase | 2 Phosphatidylglycerol (14-methylpentadecanoyl, iso-C16) <-> cardiolipin (14-methyl-pentadecanoyl, iso-C16) + Glycerol | cytosol | 2.7.8.- | WIC_RS17795 or WIC_RS20455 | -
CLPNSI17: isoheptadecanoyl-cardiolipin synthase | 2 Phosphatidylglycerol (15-methyl-hexadecanoyl, iso-C17) <-> cardiolipin (15-methyl-hexadecanoyl, iso-C17) + Glycerol | cytosol | 2.7.8.- | WIC_RS20455 or WIC_RS17795 | -
GLYCDx: Glycerol dehydrogenase | Glycerol + NAD+ -> glycerone + H+ + NADH | cytosol | 1.1.1.6 | (WIC_RS21380 or WIC_RS03425 or WP_000374004.1) or (WIC_RS21380 or WIC_RS03425 or WP_000374004.1) | -
GLYK: Glycerol Kinase | ATP + Glycerol -> ADP + Glycerol 3-phosphate + H+ | cytosol | 2.7.1.30 | WIC_RS03540 or WP_000136788.1 | -
G3PAT120: glycerol-3-phosphate acyltransferase (C12:0) | Dodecanoyl-ACP (n-C12:0ACP) + Glycerol 3-phosphate -> 1-acyl-sn-glycerol 3-phosphate(2-) + acyl carrier protein | cytosol | 2.3.1.15 | (WP_001272796.1 or WIC_RS02950) or (WIC_RS18615 and WIC_RS07885) | -
AGPAT120: 1-tetradecanoyl-sn-glycerol 3-phosphate O-acyltransferase (n-C12:0) | 1-acyl-sn-glycerol 3-phosphate(2-) + Dodecanoyl-ACP (n-C12:0ACP) -> acyl carrier protein + 1,2-didodecanoyl-sn-glycerol 3-phosphate | cytosol | 2.3.1.51 | WP_001400438.1 or WIC_RS08075 or WP_000965712.1 | -
DASYN120: CDP-diacylglycerol synthetase (n-C12:0) | CTP + H+ + 1,2-didodecanoyl-sn-glycerol 3-phosphate -> CDP-1,2-didodecanoylglycerol + Diphosphate | cytosol | 2.7.7.41 | WIC_RS16955 or WP_000922446.1 or WIC_RS23640 | -
CDAPPA120: CDP-Diacylglycerol pyrophostatase (n-C12:0) | CDP-1,2-didodecanoylglycerol + H2O -> CMP + 2 H+ + 1,2-didodecanoyl-sn-glycerol 3-phosphate | cytosol | 3.6.1.26 | WP_000708998.1 or WIC_RS03580 | -
PGSA120: Phosphatidylglycerol synthase (n-C12:0) | CDP-1,2-didodecanoylglycerol + Glycerol 3-phosphate -> CMP + H+ + Phosphatidylglycerophosphate (didodecanoyl, n-C12:0) | cytosol | 2.7.8.5 | WIC_RS13920 or WP_001160187.1 or WIC_RS16960 | -
PGPP120: phosphatidylglycerol phosphate phosphatase (n-C14:0) | H2O + Phosphatidylglycerophosphate (didodecanoyl, n-C12:0) -> Phosphatidylglycerol (didodecanoyl, n-C12:0) + phosphate | cytosol | 3.1.3.27 | (WP_000154043.1 or WIC_RS22395) or (WIC_RS17575 or WP_001256538.1) | -
PSSA120: Phosphatidylserine syntase (n-C12:0) | CDP-1,2-didodecanoylglycerol + L-serine -> CMP + H+ + phosphatidylserine (didodecanoyl, n-C12:0) | cytosol | 2.7.8.8 | WIC_RS10460 | -
PSD120: Phosphatidylserine decarboxylase (n-C12:0) | H+ + phosphatidylserine (didodecanoyl, n-C12:0) -> CO2 + phosphatidylethanolamine (didodecanoyl, n-C12:0) | cytosol | 4.1.1.65 | WIC_RS02245 | -
LPLIPAL1A120: Lysophospholipase L1 (2-acylglycerophosphotidate, n-C12:0) | 1-acyl-sn-glycerol 3-phosphate(2-) + H2O -> laurate + Glycerol 3-phosphate + H+ | cytosol | 3.1.1.5 | WP_000487654.1 or WIC_RS04015 | -
G3PAT140: glycerol-3-phosphate acyltransferase (C14:0) | Glycerol 3-phosphate + Myristoyl-ACP (n-C14:0ACP) -> 1-tetradecanoyl-sn-glycerol 3-phosphate + acyl carrier protein | cytosol | 2.3.1.15 | (WP_001272796.1 or WIC_RS02950) or (WIC_RS18615 and WIC_RS07885) | -
AGPAT140: 1-tetradecanoyl-sn-glycerol 3-phosphate O-acyltransferase (n-C14:0) | 1-tetradecanoyl-sn-glycerol 3-phosphate + Myristoyl-ACP (n-C14:0ACP) -> acyl carrier protein + 1,2-ditetradecanoyl-sn-glycerol 3-phosphate | cytosol | 2.3.1.51 | WP_001400438.1 or WP_000965712.1 or WIC_RS08075 | -
LPLIPAL1A140: Lysophospholipase L1 (2-acylglycerophosphotidate, n-C14:0) | 1-tetradecanoyl-sn-glycerol 3-phosphate + H2O -> Glycerol 3-phosphate + H+ + tetradecanoate (n-C14:0) | cytosol | 3.1.1.5 | WIC_RS04015 or WP_000487654.1 | -
G3PAT141: glycerol-3-phosphate acyltransferase (C14:1) | Glycerol 3-phosphate + cis-tetradec-7-enoyl-[acyl-carrier protein] (n-C14:1) -> 1-tetradec-7-enoyl-sn-glycerol 3-phosphate + acyl carrier protein | cytosol | 2.3.1.15 | (WIC_RS02950 or WP_001272796.1) or (WIC_RS18615 and WIC_RS07885) | -
AGPAT141: 1-tetradec-7-enoyl-sn-glycerol 3-phosphate O-acyltransferase (n-C14:1) | 1-tetradec-7-enoyl-sn-glycerol 3-phosphate + cis-tetradec-7-enoyl-[acyl-carrier protein] (n-C14:1) -> acyl carrier protein + 1,2-ditetradec-7-enoyl-sn-glycerol 3-phosphate | cytosol | 2.3.1.51 | WP_001400438.1 or WIC_RS08075 or WP_000965712.1 | -
DASYN141: CDP-diacylglycerol synthetase (n-C14:1) | CTP + H+ + 1,2-ditetradec-7-enoyl-sn-glycerol 3-phosphate -> CDP-1,2-ditetradec-7-enoylglycerol + Diphosphate | cytosol | 2.7.7.41 | WP_000922446.1 or WIC_RS23640 or WIC_RS16955 | -
CDAPPA141: CDP-Diacylglycerol pyrophostatase (n-C14:1) | CDP-1,2-ditetradec-7-enoylglycerol + H2O -> CMP + 2 H+ + 1,2-ditetradec-7-enoyl-sn-glycerol 3-phosphate | cytosol | 3.6.1.26 | WIC_RS03580 or WP_000708998.1 | -
PGSA141: Phosphatidylglycerol synthase (n-C14:1) | CDP-1,2-ditetradec-7-enoylglycerol + Glycerol 3-phosphate -> CMP + H+ + Phosphatidylglycerophosphate (ditetradec-7-enoyl, n-C14:1) | cytosol | 2.7.8.5 | WIC_RS16960 or WP_001160187.1 or WIC_RS13920 | -
PGPP141: phosphatidylglycerol phosphate phosphatase (n-C14:1) | H2O + Phosphatidylglycerophosphate (ditetradec-7-enoyl, n-C14:1) -> Phosphatidylglycerol (ditetradec-7-enoyl, n-C14:1) + phosphate | cytosol | 3.1.3.27 | (WIC_RS22395 or WP_000154043.1) or (WIC_RS17575 or WP_001256538.1) | -
PSSA141: Phosphatidylserine syntase (n-C14:1) | CDP-1,2-ditetradec-7-enoylglycerol + L-serine -> CMP + H+ + phosphatidylserine (ditetradec-7-enoyl, n-C14:1) | cytosol | 2.7.8.8 | WIC_RS10460 | -
PSD141: Phosphatidylserine decarboxylase (n-C14:1) | H+ + phosphatidylserine (ditetradec-7-enoyl, n-C14:1) -> CO2 + phosphatidylethanolamine (ditetradec-7-enoyl, n-C14:1) | cytosol | 4.1.1.65 | WIC_RS02245 | -
LPLIPAL1A141: Lysophospholipase L1 (2-acylglycerophosphotidate, n-C14:1) | 1-tetradec-7-enoyl-sn-glycerol 3-phosphate + H2O -> Glycerol 3-phosphate + H+ + tetradecenoate (n-C14:1) | cytosol | 3.1.1.5 | WIC_RS04015 or WP_000487654.1 | -
G3PAT160: glycerol-3-phosphate acyltransferase (C16:0) | Glycerol 3-phosphate + Palmitoyl-ACP (n-C16:0ACP) -> 1-hexadecanoyl-sn-glycerol 3-phosphate + acyl carrier protein | cytosol | 2.3.1.15 | (WP_001272796.1 or WIC_RS02950) or (WIC_RS07885 and WIC_RS18615) | -
ACOAAGPAT160: palmitoyl-1-acylglycerol-3-phosphate O-acyltransferase | 1-hexadecanoyl-sn-glycerol 3-phosphate + Palmitoyl-CoA (n-C16:0CoA) -> CoA + 1,2-dihexadecanoyl-sn-glycerol 3-phosphate | cytosol | 2.3.1.51 | WIC_RS08075 or WP_000965712.1 or WP_001400438.1 | -
DASYN160: CDP-diacylglycerol synthetase (n-C16:0) | CTP + H+ + 1,2-dihexadecanoyl-sn-glycerol 3-phosphate -> CDP-1,2-dihexadecanoylglycerol + Diphosphate | cytosol | 2.7.7.41 | WIC_RS16955 or WP_000922446.1 or WIC_RS23640 | -
CDAPPA160: CDP-Diacylglycerol pyrophostatase (n-C16:0) | CDP-1,2-dihexadecanoylglycerol + H2O -> CMP + 2 H+ + 1,2-dihexadecanoyl-sn-glycerol 3-phosphate | cytosol | 3.6.1.26 | WP_000708998.1 or WIC_RS03580 | -
PGSA160: Phosphatidylglycerol synthase (n-C16:0) | CDP-1,2-dihexadecanoylglycerol + Glycerol 3-phosphate -> CMP + H+ + Phosphatidylglycerophosphate (dihexadecanoyl, n-C16:0) | cytosol | 2.7.8.5 | WP_001160187.1 or WIC_RS13920 or WIC_RS16960 | -
PGPP160: phosphatidylglycerol phosphate phosphatase (n-C16:0) | H2O + Phosphatidylglycerophosphate (dihexadecanoyl, n-C16:0) -> Phosphatidylglycerol (dihexadecanoyl, n-C16:0) + phosphate | cytosol | 3.1.3.27 | (WP_000154043.1 or WIC_RS22395) or (WP_001256538.1 or WIC_RS17575) | -
PSSA160: Phosphatidylserine syntase (n-C16:0) | CDP-1,2-dihexadecanoylglycerol + L-serine -> CMP + H+ + phosphatidylserine (dihexadecanoyl, n-C16:0) | cytosol | 2.7.8.8 | WIC_RS10460 | -
PSD160: Phosphatidylserine decarboxylase (n-C16:0) | H+ + phosphatidylserine (dihexadecanoyl, n-C16:0) -> CO2 + phosphatidylethanolamine (dihexadecanoyl, n-C16:0) | cytosol | 4.1.1.65 | WIC_RS02245 | -
AGPAT160: 1-hexadecanoyl-sn-glycerol 3-phosphate O-acyltransferase (n-C16:0) | 1-hexadecanoyl-sn-glycerol 3-phosphate + Palmitoyl-ACP (n-C16:0ACP) -> acyl carrier protein + 1,2-dihexadecanoyl-sn-glycerol 3-phosphate | cytosol | 2.3.1.51 | WIC_RS08075 or WP_000965712.1 or WP_001400438.1 | -
LPLIPAL1A160: Lysophospholipase L1 (2-acylglycerophosphotidate, n-C16:0) | 1-hexadecanoyl-sn-glycerol 3-phosphate + H2O -> Glycerol 3-phosphate + H+ + Hexadecanoate (n-C16:0) | cytosol | 3.1.1.5 | WP_000487654.1 or WIC_RS04015 | -
G3PAT161: glycerol-3-phosphate acyltransferase (C16:1) | Glycerol 3-phosphate + cis-hexadec-9-enoyl-[acyl-carrier protein] (n-C16:1) -> 1-hexadec-9-enoyl-sn-glycerol 3-phosphate + acyl carrier protein | cytosol | 2.3.1.15 | (WP_001272796.1 or WIC_RS02950) or (WIC_RS07885 and WIC_RS18615) | -
AGPAT161: 1-hexadec-7-enoyl-sn-glycerol 3-phosphate O-acyltransferase (n-C16:1) | 1-hexadec-9-enoyl-sn-glycerol 3-phosphate + cis-hexadec-9-enoyl-[acyl-carrier protein] (n-C16:1) -> acyl carrier protein + 1,2-dihexadec-9-enoyl-sn-glycerol 3-phosphate | cytosol | 2.3.1.51 | WP_001400438.1 or WP_000965712.1 or WIC_RS08075 | -
DASYN161: CDP-diacylglycerol synthetase (n-C16:1) | CTP + H+ + 1,2-dihexadec-9-enoyl-sn-glycerol 3-phosphate -> CDP-1,2-dihexadec-9-enoylglycerol + Diphosphate | cytosol | 2.7.7.41 | WP_000922446.1 or WIC_RS23640 or WIC_RS16955 | -
CDAPPA161: CDP-Diacylglycerol pyrophostatase (n-C16:1) | CDP-1,2-dihexadec-9-enoylglycerol + H2O -> CMP + 2 H+ + 1,2-dihexadec-9-enoyl-sn-glycerol 3-phosphate | cytosol | 3.6.1.26 | WP_000708998.1 or WIC_RS03580 | -
PGSA161: Phosphatidylglycerol synthase (n-C16:1) | CDP-1,2-dihexadec-9-enoylglycerol + Glycerol 3-phosphate -> CMP + H+ + Phosphatidylglycerophosphate (dihexadec-9-enoyl, n-C16:1) | cytosol | 2.7.8.5 | WIC_RS16960 or WIC_RS13920 or WP_001160187.1 | -
PGPP161: phosphatidylglycerol phosphate phosphatase (n-C16:1) | H2O + Phosphatidylglycerophosphate (dihexadec-9-enoyl, n-C16:1) -> Phosphatidylglycerol (dihexadec-9-enoyl, n-C16:1) + phosphate | cytosol | 3.1.3.27 | (WP_000154043.1 or WIC_RS22395) or (WIC_RS17575 or WP_001256538.1) | -
PSSA161: Phosphatidylserine syntase (n-C16:1) | CDP-1,2-dihexadec-9-enoylglycerol + L-serine -> CMP + H+ + phosphatidylserine (dihexadec-9-enoyl, n-C16:1) | cytosol | 2.7.8.8 | WIC_RS10460 | -
PSD161: Phosphatidylserine decarboxylase (n-C16:1) | H+ + phosphatidylserine (dihexadec-9-enoyl, n-C16:1) -> CO2 + phosphatidylethanolamine (dihexadec-9enoyl, n-C16:1) | cytosol | 4.1.1.65 | WIC_RS02245 | -
LPLIPAL1A161: Lysophospholipase L1 (2-acylglycerophosphotidate, n-C16:1) | 1-hexadec-9-enoyl-sn-glycerol 3-phosphate + H2O -> Glycerol 3-phosphate + H+ + Hexadecenoate (n-C16:1) | cytosol | 3.1.1.5 | WIC_RS04015 or WP_000487654.1 | -
G3PAT180: glycerol-3-phosphate acyltransferase (C18:0) | Glycerol 3-phosphate + Octadecanoyl-ACP (n-C18:0ACP) -> 1-octadecanoyl-sn-glycerol 3-phosphate + acyl carrier protein | cytosol | 2.3.1.15 | (WIC_RS02950 or WP_001272796.1) or (WIC_RS07885 and WIC_RS18615) | -
ACOAAGPAT180: stearoyl-1-acylglycerol-3-phosphate O-acyltransferase | 1-octadecanoyl-sn-glycerol 3-phosphate + Stearoyl-CoA (n-C18:0CoA) -> CoA + 1,2-dioctadecanoyl-sn-glycerol 3-phosphate | cytosol | 2.3.1.51 | WIC_RS08075 or WP_000965712.1 or WP_001400438.1 | -
DASYN180: CDP-diacylglycerol synthetase (n-C18:0) | CTP + H+ + 1,2-dioctadecanoyl-sn-glycerol 3-phosphate -> CDP-1,2-dioctadecanoylglycerol + Diphosphate | cytosol | 2.7.7.41 | WIC_RS23640 or WP_000922446.1 or WIC_RS16955 | -
CDAPPA180: CDP-Diacylglycerol pyrophostatase (n-C18:0) | CDP-1,2-dioctadecanoylglycerol + H2O -> CMP + 2 H+ + 1,2-dioctadecanoyl-sn-glycerol 3-phosphate | cytosol | 3.6.1.26 | WP_000708998.1 or WIC_RS03580 | -
PGSA180: Phosphatidylglycerol synthase (n-C18:0) | CDP-1,2-dioctadecanoylglycerol + Glycerol 3-phosphate -> CMP + H+ + Phosphatidylglycerophosphate (dioctadecanoyl, n-C18:0) | cytosol | 2.7.8.5 | WIC_RS16960 or WIC_RS13920 or WP_001160187.1 | -
PGPP180: phosphatidylglycerol phosphate phosphatase (n-C18:0) | H2O + Phosphatidylglycerophosphate (dioctadecanoyl, n-C18:0) -> Phosphatidylglycerol (dioctadecanoyl, n-C18:0) + phosphate | cytosol | 3.1.3.27 | (WIC_RS22395 or WP_000154043.1) or (WIC_RS17575 or WP_001256538.1) | -
PSSA180: Phosphatidylserine syntase (n-C18:0) | CDP-1,2-dioctadecanoylglycerol + L-serine -> CMP + H+ + phosphatidylserine (dioctadecanoyl, n-C18:0) | cytosol | 2.7.8.8 | WIC_RS10460 | -
PSD180: Phosphatidylserine decarboxylase (n-C18:0) | H+ + phosphatidylserine (dioctadecanoyl, n-C18:0) -> CO2 + phosphatidylethanolamine (dioctadecanoyl, n-C18:0) | cytosol | 4.1.1.65 | WIC_RS02245 | -
AGPAT180: 1-octadecanoyl-sn-glycerol 3-phosphate O-acyltransferase (n-C18:0) | 1-octadecanoyl-sn-glycerol 3-phosphate + Octadecanoyl-ACP (n-C18:0ACP) -> acyl carrier protein + 1,2-dioctadecanoyl-sn-glycerol 3-phosphate | cytosol | 2.3.1.51 | WP_001400438.1 or WP_000965712.1 or WIC_RS08075 | -
LPLIPAL1A180: Lysophospholipase L1 (2-acylglycerophosphotidate, n-C18:0) | 1-octadecanoyl-sn-glycerol 3-phosphate + H2O -> Glycerol 3-phosphate + H+ + octadecanoate (n-C18:0) | cytosol | 3.1.1.5 | WIC_RS04015 or WP_000487654.1 | -
G3PAT181: glycerol-3-phosphate acyltransferase (C18:1) | Glycerol 3-phosphate + cis-octadec-11-enoyl-[acyl-carrier protein] (n-C18:1) -> 1-octadec-11-enoyl-sn-glycerol 3-phosphate + acyl carrier protein | cytosol | 2.3.1.15 | (WIC_RS02950 or WP_001272796.1) or (WIC_RS18615 and WIC_RS07885) | -
AGPAT181: 1-octadec-7-enoyl-sn-glycerol 3-phosphate O-acyltransferase (n-C18:1) | 1-octadec-11-enoyl-sn-glycerol 3-phosphate + cis-octadec-11-enoyl-[acyl-carrier protein] (n-C18:1) -> acyl carrier protein + 1,2-dioctadec-11-enoyl-sn-glycerol 3-phosphate | cytosol | 2.3.1.51 | WP_001400438.1 or WP_000965712.1 or WIC_RS08075 | -
DASYN181: CDP-diacylglycerol synthetase (n-C18:1) | CTP + H+ + 1,2-dioctadec-11-enoyl-sn-glycerol 3-phosphate -> CDP-1,2-dioctadec-11-enoylglycerol + Diphosphate | cytosol | 2.7.7.41 | WIC_RS23640 or WP_000922446.1 or WIC_RS16955 | -
CDAPPA181: CDP-Diacylglycerol pyrophostatase (n-C18:1) | CDP-1,2-dioctadec-11-enoylglycerol + H2O -> CMP + 2 H+ + 1,2-dioctadec-11-enoyl-sn-glycerol 3-phosphate | cytosol | 3.6.1.26 | WIC_RS03580 or WP_000708998.1 | -
PGSA181: Phosphatidylglycerol synthase (n-C18:1) | CDP-1,2-dioctadec-11-enoylglycerol + Glycerol 3-phosphate -> CMP + H+ + Phosphatidylglycerophosphate (dioctadec-11-enoyl, n-C18:1) | cytosol | 2.7.8.5 | WP_001160187.1 or WIC_RS13920 or WIC_RS16960 | -
PGPP181: phosphatidylglycerol phosphate phosphatase (n-C18:1) | H2O + Phosphatidylglycerophosphate (dioctadec-11-enoyl, n-C18:1) -> Phosphatidylglycerol (dioctadec-11-enoyl, n-C18:1) + phosphate | cytosol | 3.1.3.27 | (WP_000154043.1 or WIC_RS22395) or (WIC_RS17575 or WP_001256538.1) | -
PSSA181: Phosphatidylserine syntase (n-C18:1) | CDP-1,2-dioctadec-11-enoylglycerol + L-serine -> CMP + H+ + phosphatidylserine (dioctadec-11-enoyl, n-C18:1) | cytosol | 2.7.8.8 | WIC_RS10460 | -
PSD181: Phosphatidylserine decarboxylase (n-C18:1) | H+ + phosphatidylserine (dioctadec-11-enoyl, n-C18:1) -> CO2 + phosphatidylethanolamine (dioctadec-11-enoyl, n-C18:1) | cytosol | 4.1.1.65 | WIC_RS02245 | -
LPLIPAL1A181: Lysophospholipase L1 (2-acylglycerophosphotidate, n-C18:1) | 1-octadec-11-enoyl-sn-glycerol 3-phosphate + H2O -> Glycerol 3-phosphate + H+ + octadecenoate (n-C18:1) | cytosol | 3.1.1.5 | WP_000487654.1 or WIC_RS04015 | -
G3PATAI15: anteisopentadecanoyl-glycerol-3-phosphate O-acyltransferase | fa4coa,Anteiso-C15:0 CoA Anteisopentadecanoyl-CoA + Glycerol 3-phosphate + H+ -> 1-anteisopentadecanoyl-sn-glycerol 3-phosphate (12-methyl-tetradecanoyl, anteiso-C15) + CoA | cytosol | 2.3.1.15 | (WP_001272796.1 or WIC_RS02950) or (WIC_RS18615 and WIC_RS07885) | -
ACOAAGPATAI15: anteisopentadecanoyl-1-acylglycerol-3-phosphate O-acyltransferase | 1-anteisopentadecanoyl-sn-glycerol 3-phosphate (12-methyl-tetradecanoyl, anteiso-C15) + fa4coa,Anteiso-C15:0 CoA Anteisopentadecanoyl-CoA -> CoA + H+ + 1,2-dianteisopentadecanoyl-sn-glycerol 3-phosphate (12-methyl-tetradecanoyl, anteiso-C15) | cytosol | 2.3.1.51 | WP_001400438.1 or WIC_RS08075 or WP_000965712.1 | -
DASYNAI15: anteisopentadecanoyl-phosphatidate cytidylyltransferase | CTP + H+ + 1,2-dianteisopentadecanoyl-sn-glycerol 3-phosphate (12-methyl-tetradecanoyl, anteiso-C15) -> CDP-1,2-dianteisopentadecanoylglycerol (12-methyl-tetradecanoyl, anteiso-C15) + Diphosphate | cytosol | 2.7.7.41 | WP_000922446.1 or WIC_RS23640 or WIC_RS16955 | -
PGSAAI15: anteisopentadecanoyl-CDPdiacylglycerolsn-glycerol-3-phosphate 3-phosphatidyltransferase | CDP-1,2-dianteisopentadecanoylglycerol (12-methyl-tetradecanoyl, anteiso-C15) + Glycerol 3-phosphate -> CMP + H+ + Phosphatidylglycerophosphate (12-methyl-tetradecanoyl, anteiso-C15) | cytosol | 2.7.8.5 | WIC_RS16960 or WIC_RS13920 or WP_001160187.1 | -
PGPPAI15: anteisopentadecanoyl-Phosphatidylglycerophosphate phosphohydrolase | H2O + Phosphatidylglycerophosphate (12-methyl-tetradecanoyl, anteiso-C15) -> Phosphatidylglycerol (12-methyl-tetradecanoyl, anteiso-C15) + phosphate | cytosol | 3.1.3.27 | (WIC_RS22395 or WP_000154043.1) or (WIC_RS17575 or WP_001256538.1) | -
PSSAAI15: anteisopentadecanoyl-CDPdiacylglycerol-serine O-phosphatidyltransferase | CDP-1,2-dianteisopentadecanoylglycerol (12-methyl-tetradecanoyl, anteiso-C15) + L-serine -> CMP + H+ + Phosphatidylserine (12-methyl-tetradecanoyl, anteiso-C15) | cytosol | 2.7.8.8 | WIC_RS10460 | -
PSDAI15: anteisopentadecanoyl-phosphatidylserine decarboxylase | H+ + Phosphatidylserine (12-methyl-tetradecanoyl, anteiso-C15) -> CO2 + Phosphatidylethanolamine (12-methyl-tetradecanoyl, anteiso-C15) | cytosol | 4.1.1.65 | WIC_RS02245 | -
G3PATAI17: anteisoheptadecanoyl-glycerol-3-phosphate O-acyltransferase | fa12coa,Anteiso-C17:0 CoA Anteisoheptadecanoyl-CoA + Glycerol 3-phosphate -> 1-anteisoheptadecanoyl-sn-glycerol 3-phosphate (14-methyl-hexadecanoyl, anteiso-C17) + CoA | cytosol | 2.3.1.15 | (WP_001272796.1 or WIC_RS02950) or (WIC_RS07885 and WIC_RS18615) | -
ACOAAGPATAI17: anteisoheptadecanoyl-1-acylglycerol-3-phosphate O-acyltransferase | 1-anteisoheptadecanoyl-sn-glycerol 3-phosphate (14-methyl-hexadecanoyl, anteiso-C17) + fa12coa,Anteiso-C17:0 CoA Anteisoheptadecanoyl-CoA -> CoA + 1,2-dianteisoheptadecanoyl-sn-glycerol 3-phosphate (14-methyl-hexadecanoyl, anteiso-C17) | cytosol | 2.3.1.51 | WP_001400438.1 or WP_000965712.1 or WIC_RS08075 | -
DASYNAI17: anteisoheptadecanoyl-phosphatidate cytidylyltransferase | CTP + H+ + 1,2-dianteisoheptadecanoyl-sn-glycerol 3-phosphate (14-methyl-hexadecanoyl, anteiso-C17) -> CDP-1,2-dianteisoheptadecanoylglycerol (14-methyl-hexadecanoyl, anteiso-C17) + Diphosphate | cytosol | 2.7.7.41 | WIC_RS16955 or WIC_RS23640 or WP_000922446.1 | -
PGSAAI17: anteisoheptadecanoyl-CDPdiacylglycerolsn-glycerol-3-phosphate 3-phosphatidyltransferase | CDP-1,2-dianteisoheptadecanoylglycerol (14-methyl-hexadecanoyl, anteiso-C17) + Glycerol 3-phosphate -> CMP + H+ + Phosphatidylglycerophosphate (14-methyl-hexadecanoyl, anteiso-C17) | cytosol | 2.7.8.5 | WIC_RS16960 or WIC_RS13920 or WP_001160187.1 | -
PGPPAI17: anteisoheptadecanoyl-Phosphatidylglycerophosphate phosphohydrolase | H2O + Phosphatidylglycerophosphate (14-methyl-hexadecanoyl, anteiso-C17) -> Phosphatidylglycerol (14-methyl-hexadecanoyl, anteiso-C17) + phosphate | cytosol | 3.1.3.27 | (WP_000154043.1 or WIC_RS22395) or (WIC_RS17575 or WP_001256538.1) | -
PSSAAI17: anteisoheptadecanoyl-CDPdiacylglycerol-serine O-phosphatidyltransferase | CDP-1,2-dianteisoheptadecanoylglycerol (14-methyl-hexadecanoyl, anteiso-C17) + L-serine -> CMP + H+ + Phosphatidylserine (14-methyl-hexadecanoyl, anteiso-C17) | cytosol | 2.7.8.8 | WIC_RS10460 | -